One subsystem of Model Exported from COBRA Toolbox (emilpaulitz/PCM), a genome-scale metabolic model of Arabidopsis thaliana: 16 reactions and 32 genes.

1. 2-phospho-D-glycerate hydro-lyase (phosphoenolpyruvate-forming), EC 4.2.1.11
   2-Phosphoglycerate <=> H2O, water + Phosphoenolpyruvate  (chloroplast)
   Genes: lcl_AYRZ02000003.1_prot_PHT88221.1_3100

2. acetaldehyde:NAD+ oxidoreductase, EC 1.2.1.3, 1.2.1.5
   H2O, water + NAD+ + Acetaldehyde => NADH + Acetate + 2 H+, proton  (chloroplast)
   Genes: ALDH3I1
   Note: Imported from aragem model, gpr from Uniprot

3. Acetate:CoA ligase (AMP-forming), EC 6.2.1.1
   Adenosine 5-triphosphate + CoA + Acetate => Diphosphate, Pyrophosphate + Adenosine 5-monophosphate + [FA0705] CoA 2:0 [Acetyl coenzyme A]  (chloroplast)
   Genes: lcl_AYRZ02000002.1_prot_PHT92114.1_3161

4. pyruvate:pyruvate acetaldehydetransferase (decarboxylating);, EC 2.2.1.6
   2 Pyruvate + H+, proton => CO2, carbon dioxide + 2-Acetolactate  (chloroplast)
   Genes: T459_12266 or lcl_AYRZ02000004.1_prot_PHT83823.1_1210

5. ATP:D-fructose-6-phosphate 1-phosphotransferase, EC 2.7.1.11
   Adenosine 5-triphosphate + H+, proton + D-Fructose 6-phosphate => Adenosine 5-diphosphate + Fructose 1,6-bisphosphate  (chloroplast)
   Genes: T459_13747

6. ATP:alpha-D-glucose 6-phosphotransferase, EC 2.7.1.1, 2.7.1.2
   Adenosine 5-triphosphate + H+, proton + alpha-D-Glucose <=> Adenosine 5-diphosphate + alpha-D-Glucose 6-phosphate  (chloroplast)

7. Pyr kinase, EC 2.7.1.40
   Adenosine 5-diphosphate + Phosphoenolpyruvate + H+, proton => Adenosine 5-triphosphate + Pyruvate  (chloroplast)
   Genes: (lcl_AYRZ02000001.1_prot_PHT92935.1_817 and lcl_AYRZ02000003.1_prot_PHT85781.1_660) or (lcl_AYRZ02000003.1_prot_PHT85781.1_660 and lcl_AYRZ02000003.1_prot_PHT87419.1_2298)

8. ATP:pyruvate,phosphate phosphotransferase, EC 2.7.9.1
   Adenosine 5-triphosphate + Orthophosphate + Pyruvate => Diphosphate, Pyrophosphate + Adenosine 5-monophosphate + Phosphoenolpyruvate + H+, proton  (chloroplast)
   Genes: lcl_AYRZ02000001.1_prot_PHT94976.1_2858

9. alpha-D-Glucose 1-phosphate 1,6-phosphomutase, EC 5.4.2.2
   2 H+, proton + Glucose 1-phosphate <=> alpha-D-Glucose 6-phosphate  (chloroplast)
   Genes: T459_09238

10. ATP:pyruvate,water phosphotransferase, EC 2.7.9.2
   H2O, water + Adenosine 5-triphosphate + Pyruvate => Orthophosphate + Adenosine 5-monophosphate + Phosphoenolpyruvate + 2 H+, proton  (chloroplast)
   Genes: GRMZM2G412611_T01.CDS
   Note: Evidence and GPR from Uniprot or BRENDA

11. acetaldehyde:NADP+ oxidoreductase, EC 1.2.1.4, 1.2.1.5
   H2O, water + NADP+ + Acetaldehyde => NADPH + Acetate + 2 H+, proton  (chloroplast)
   Note: Imported from aragem model, gpr from Uniprot

12. D-glyceraldehyde 3-phosphate:NADP+ oxidoreductase, EC 1.2.1.9, 1.2.1.90
   H2O, water + NADP+ + Glyceraldehyde 3-phosphate => NADPH + 2 H+, proton + 3-Phosphoglycerate  (chloroplast)
   Note: Imported from aragem model, gpr from Uniprot

13. D-phosphoglycerate 2,3-phosphomutase, EC 5.4.2.11, 5.4.2.12
   2-Phosphoglycerate <=> 3-Phosphoglycerate  (chloroplast)
   Genes: lcl_AYRZ02000004.1_prot_PHT84180.1_1567

14. D-glyceraldehyde-3-phosphate aldose-ketose-isomerase, EC 5.3.1.1
   Glyceraldehyde 3-phosphate <=> Dihydroxyacetone phosphate  (chloroplast)

15. D-glucose 1-epimerase, EC 5.1.3.3
   alpha-D-Glucose <=> beta-D-Glucose  (chloroplast)
   Genes: GRMZM2G047592_T01.CDS or GRMZM2G047592_T02.CDS or GRMZM2G047592_T03.CDS or GRMZM2G041356_T02.CDS or GRMZM5G898915_T05.CDS or GRMZM2G100452_T01.CDS or GRMZM2G125233_T02.CDS or GRMZM2G092621_T01.CDS or GRMZM2G041356_T01.CDS or GRMZM2G125233_T01.CDS or GRMZM5G898915_T01.CDS or GRMZM2G315401_T02.CDS or GRMZM5G898915_T02.CDS or GRMZM2G315401_T01.CDS or GRMZM2G056629_T01.CDS or GRMZM5G898915_T04.CDS or GRMZM2G056629_T02.CDS or GRMZM2G056629_T03.CDS or GRMZM5G898915_T03.CDS
   Note: Evidence and GPR from Uniprot or BRENDA

16. rxn00544, EC 4.1.1.1
   ThPP, Thiamine pyrophosphate + Acetaldehyde => 2-(alpha-Hydroxyethyl)thiamine diphosphate  (chloroplast)
   Genes: unknown gene
   Note: Evidence and GPR from Uniprot or BRENDA

Subsystem: Glycolysis / Gluconeogenesis